Transport, extracellular in Anaerovorax odorimutans DSM 5092
Subsystem of EMBL GEMs Anaerovorax odorimutans DSM 5092, a genome-scale metabolic model of Anaerovorax odorimutans DSM 5092. It holds 32 reactions and 18 genes.
The model file names no subsystems; reactions are grouped by the subsystem or pathway that their identifiers have in BiGG, VMH, KEGG or MetaCyc, so a group may be only a fragment of its pathway.

1. 4 aminobutyrate reversible transport in via proton symport (ABUTt2r)
   4-Aminobutanoate [extracellular space] + H+ [extracellular space] ⇌ 4-Aminobutanoate [cytosol] + H+ [cytosol]
   Genes: WP_037372301.1

2. Acetoacetate transport via proton symport (ACACt2)
   Acetoacetate [extracellular space] + H+ [extracellular space] ⇌ Acetoacetate [cytosol] + H+ [cytosol]

3. Acetaldehyde reversible transport (ACALDt)
   Acetaldehyde [extracellular space] ⇌ Acetaldehyde [cytosol]
   Genes: none (spontaneous)

4. L alanine reversible transport via proton symport (ALAt2r)
   L-Alanine [extracellular space] + H+ [extracellular space] ⇌ L-Alanine [cytosol] + H+ [cytosol]
   Genes: WP_027398662.1 or WP_027399367.1

5. L arganine reversible transport via proton symport (ARGt2r)
   L-Arginine [extracellular space] + H+ [extracellular space] → L-Arginine [cytosol] + H+ [cytosol]
   Genes: WP_051280517.1 or WP_051280570.1 or WP_051280612.1

6. Benzoate transport (diffusion) (BZt)
   Benzoate [extracellular space] ⇌ Benzoate [cytosol]
   Genes: none (spontaneous)

7. Lysine/Cadaverine antiporter (CADVt)
   1,5-Diaminopentane [cytosol] + H+ [extracellular space] + L-Lysine [extracellular space] → H+ [cytosol] + L-Lysine [cytosol] + 1,5-Diaminopentane [extracellular space]

8. Choline transport via proton symport (CHLt2)
   Choline [extracellular space] + H+ [extracellular space] ⇌ Choline [cytosol] + H+ [cytosol]
   Genes: WP_051280208.1

9. Citrate transport via succinate antiport (CITt7)
   Succinate [cytosol] + Citrate [extracellular space] → Citrate [cytosol] + Succinate [extracellular space]

10. CO2 transporter via diffusion (CO2t)
   CO2 [extracellular space] ⇌ CO2 [cytosol]
   Genes: none (spontaneous)

11. Deoxyribose transport via ABC system (DRIBabc)
   ATP [cytosol] + H2O [cytosol] + Deoxyribose [extracellular space] → ADP [cytosol] + H+ [cytosol] + Phosphate [cytosol] + Deoxyribose [cytosol]

12. Glycolate transport via proton symport, reversible (GLYCLTt2r)
   Glycolate [extracellular space] + H+ [extracellular space] ⇌ Glycolate [cytosol] + H+ [cytosol]

13. Glycine reversible transport via proton symport (GLYt2r)
   Glycine [extracellular space] + H+ [extracellular space] ⇌ Glycine [cytosol] + H+ [cytosol]
   Genes: WP_051280208.1 or WP_051280570.1

14. H2O transport via diffusion (H2Ot)
   H2O [extracellular space] ⇌ H2O [cytosol]
   Genes: none (spontaneous)

15. H2St
   Hydrogen sulfide [extracellular space] ⇌ Hydrogen sulfide [cytosol]
   Genes: none (spontaneous)

16. Potassium reversible transport  via proton symport (Kt2r)
   H+ [extracellular space] + Potassium [extracellular space] → H+ [cytosol] + Potassium [cytosol]
   Genes: WP_027398564.1 or WP_037372096.1

17. L lysine reversible transport via proton symport (LYSt2r)
   H+ [extracellular space] + L-Lysine [extracellular space] → H+ [cytosol] + L-Lysine [cytosol]
   Genes: WP_051280612.1

18. Sodium proton antiporter  HNA is 11 (NAt3_1)
   Sodium [cytosol] + H+ [extracellular space] → H+ [cytosol] + Sodium [extracellular space]
   Genes: WP_027399692.1

19. Ammonia reversible transport (NH4t)
   Ammonium [extracellular space] ⇌ Ammonium [cytosol]
   Genes: WP_084145895.1 (can also be spontaneous)

20. NMN permease (NMNP)
   NMN [extracellular space] → NMN [cytosol]

21. NMN transport via NMN glycohydrolase (NMNt7), EC 3.2.2.14
   H2O [cytosol] + NMN [extracellular space] → H+ [cytosol] + Nicotinamide [cytosol] + Alpha-D-Ribose 5-phosphate [cytosol]

22. NO transport (diffusion) (NOt)
   Nitric oxide [extracellular space] ⇌ Nitric oxide [cytosol]

23. O2 transport  diffusion (O2t)
   O2 [extracellular space] ⇌ O2 [cytosol]
   Genes: none (spontaneous)

24. Phosphate reversible transport via symport (PIt2r)
   H+ [extracellular space] + Phosphate [extracellular space] ⇌ H+ [cytosol] + Phosphate [cytosol]
   Genes: WP_027398344.1

25. L proline reversible transport via proton symport (PROt2r)
   H+ [extracellular space] + L-Proline [extracellular space] ⇌ H+ [cytosol] + L-Proline [cytosol]
   Genes: WP_027399152.1 or WP_037372301.1 or WP_051280306.1 or WP_051280547.1

26. Na+/Proline-L symporter (PROt4)
   Sodium [extracellular space] + L-Proline [extracellular space] → Sodium [cytosol] + L-Proline [cytosol]
   Genes: WP_051280547.1

27. L-serine via sodium symport (SERt4)
   Sodium [extracellular space] + L-Serine [extracellular space] → Sodium [cytosol] + L-Serine [cytosol]
   Genes: WP_037372619.1

28. Spermidine transport out via proton antiport (SPMDt3)
   Spermidine [cytosol] + H+ [extracellular space] → H+ [cytosol] + Spermidine [extracellular space]
   Genes: WP_084145909.1

29. L-threonine  via sodium symport (THRt4)
   Sodium [extracellular space] + L-Threonine [extracellular space] → Sodium [cytosol] + L-Threonine [cytosol]
   Genes: WP_037372619.1

30. Urea transport via facilitate diffusion (UREAt)
   Urea [extracellular space] ⇌ Urea [cytosol]

31. Orntithine reversible transport in via proton symport (ORNt2r)
   H+ [extracellular space] + Ornithine [extracellular space] → H+ [cytosol] + Ornithine [cytosol]
   Genes: WP_051280612.1

32. Putrescine/ornithine antiporter (PTRCORNt7)
   Ornithine [cytosol] + Putrescine [extracellular space] ⇌ Putrescine [cytosol] + Ornithine [extracellular space]
   Genes: WP_027399473.1

Genes: WP_037372301.1, WP_027398662.1, WP_027399367.1, WP_051280517.1, WP_051280570.1, WP_051280612.1, WP_051280208.1, WP_027398564.1, WP_037372096.1, WP_027399692.1, WP_084145895.1, WP_027398344.1, WP_027399152.1, WP_051280306.1, WP_051280547.1, WP_027399473.1, WP_037372619.1, WP_084145909.1